One subsystem of ArabidopsisCoreModel (emilpaulitz/PCM), a genome-scale metabolic model of Arabidopsis thaliana: 264 reactions and 4 genes (part 1 of 3).

- 2 H2O [chloroplast] + [GL0501] MGDG(16:1(7Z)/16:1(7Z)) [chloroplastMembrane] -> 2 H+ [chloroplast] + 2 [FA0101] FA 16:1(7Z) [chloroplastMembrane] + 3-beta-D-Galactosyl-sn-glycerol [chloroplast]. galactolipase (EC 3.1.1.26), encoded by DGL [At1g05800]. KEGG R04471.
- 2 H2O [chloroplast] + [GL0501] MGDG(18:3(9Z,12Z,15Z)/16:2(7Z,10Z)), prokaryotic [chloroplastMembrane] -> 2 H+ [chloroplast] + [FA0101] FA 18:3(9Z,12Z,15Z) [chloroplastMembrane] + [FA0101] FA 16:2(7Z,10Z) [chloroplastMembrane] + 3-beta-D-Galactosyl-sn-glycerol [chloroplast]. galactolipase (EC 3.1.1.26), encoded by DGL [At1g05800]. KEGG R04471.
- 2 H2O [chloroplast] + [GL0501] MGDG(18:3(9Z,12Z,15Z)/16:3(7Z,10Z,13Z)), prokaryotic [chloroplastMembrane] -> 2 H+ [chloroplast] + [FA0101] FA 18:3(9Z,12Z,15Z) [chloroplastMembrane] + [FA0101] FA 16:3(7Z,10Z,13Z) [chloroplastMembrane] + 3-beta-D-Galactosyl-sn-glycerol [chloroplast]. galactolipase (EC 3.1.1.26), encoded by DGL [At1g05800]. KEGG R04471.
- 2 H2O [chloroplast] + [GL0501] MGDG(18:2(9Z,12Z)/18:2(9Z,12Z)) [chloroplastMembrane] -> 2 H+ [chloroplast] + 2 [FA0101] FA 18:2(9Z,12Z) [chloroplastMembrane] + 3-beta-D-Galactosyl-sn-glycerol [chloroplast]. galactolipase (EC 3.1.1.26), encoded by DGL [At1g05800]. KEGG R04471.
- 2 H2O [chloroplast] + [GL0501] MGDG(18:2(9Z,12Z)_18:3(9Z,12Z,15Z)) [chloroplastMembrane] -> 2 H+ [chloroplast] + [FA0101] FA 18:3(9Z,12Z,15Z) [chloroplastMembrane] + [FA0101] FA 18:2(9Z,12Z) [chloroplastMembrane] + 3-beta-D-Galactosyl-sn-glycerol [chloroplast]. galactolipase (EC 3.1.1.26), encoded by DGL [At1g05800]. KEGG R04471.
- 2 H2O [chloroplast] + [GL0501] MGDG(18:3(9Z,12Z,15Z)/18:3(9Z,12Z,15Z)) [chloroplastMembrane] -> 2 H+ [chloroplast] + 2 [FA0101] FA 18:3(9Z,12Z,15Z) [chloroplastMembrane] + 3-beta-D-Galactosyl-sn-glycerol [chloroplast]. galactolipase (EC 3.1.1.26), encoded by DGL [At1g05800]. KEGG R04471.
- 2 H2O [chloroplast] + [GL0501] MGDG(16:1(7Z)/16:2(7Z,10Z)) [chloroplastMembrane] -> 2 H+ [chloroplast] + [FA0101] FA 16:1(7Z) [chloroplastMembrane] + [FA0101] FA 16:2(7Z,10Z) [chloroplastMembrane] + 3-beta-D-Galactosyl-sn-glycerol [chloroplast]. galactolipase (EC 3.1.1.26), encoded by DGL [At1g05800]. KEGG R04471.
- 2 H2O [chloroplast] + [GL0501] MGDG(16:2(7Z,10Z)/16:2(7Z,10Z)) [chloroplastMembrane] -> 2 H+ [chloroplast] + 2 [FA0101] FA 16:2(7Z,10Z) [chloroplastMembrane] + 3-beta-D-Galactosyl-sn-glycerol [chloroplast]. galactolipase (EC 3.1.1.26), encoded by DGL [At1g05800]. KEGG R04471.
- 2 H2O [chloroplast] + [GL0501] MGDG(16:2(7Z,10Z)/16:3(7Z,10Z,13Z)) [chloroplastMembrane] -> 2 H+ [chloroplast] + [FA0101] FA 16:2(7Z,10Z) [chloroplastMembrane] + [FA0101] FA 16:3(7Z,10Z,13Z) [chloroplastMembrane] + 3-beta-D-Galactosyl-sn-glycerol [chloroplast]. galactolipase (EC 3.1.1.26), encoded by DGL [At1g05800]. KEGG R04471.
- 2 H2O [chloroplast] + [GL0501] MGDG(18:1(9Z)/16:1(7Z)), prokaryotic [chloroplastMembrane] -> 2 H+ [chloroplast] + [FA0101] FA 18:1(9Z) [chloroplast] + [FA0101] FA 16:1(7Z) [chloroplastMembrane] + 3-beta-D-Galactosyl-sn-glycerol [chloroplast]. galactolipase (EC 3.1.1.26), encoded by DGL [At1g05800]. KEGG R04471.
- 2 H2O [chloroplast] + [GL0501] MGDG(18:2(9Z,12Z)/16:1(7Z)), prokaryotic [chloroplastMembrane] -> 2 H+ [chloroplast] + [FA0101] FA 16:1(7Z) [chloroplastMembrane] + [FA0101] FA 18:2(9Z,12Z) [chloroplastMembrane] + 3-beta-D-Galactosyl-sn-glycerol [chloroplast]. galactolipase (EC 3.1.1.26), encoded by DGL [At1g05800]. KEGG R04471.
- 2 H2O [chloroplast] + [GL0501] MGDG(18:1(9Z)/16:2(7Z,10Z)), prokaryotic [chloroplastMembrane] -> 2 H+ [chloroplast] + [FA0101] FA 18:1(9Z) [chloroplast] + [FA0101] FA 16:2(7Z,10Z) [chloroplastMembrane] + 3-beta-D-Galactosyl-sn-glycerol [chloroplast]. galactolipase (EC 3.1.1.26), encoded by DGL [At1g05800]. KEGG R04471.
- 2 H2O [chloroplast] + [GL0501] MGDG(18:2(9Z,12Z)/16:2(7Z,10Z)), prokaryotic [chloroplastMembrane] -> 2 H+ [chloroplast] + [FA0101] FA 16:2(7Z,10Z) [chloroplastMembrane] + [FA0101] FA 18:2(9Z,12Z) [chloroplastMembrane] + 3-beta-D-Galactosyl-sn-glycerol [chloroplast]. galactolipase (EC 3.1.1.26), encoded by DGL [At1g05800]. KEGG R04471.
- 2 H2O [chloroplast] + [GL0501] MGDG(18:2(9Z,12Z)/16:3(7Z,10Z,13Z)), prokaryotic [chloroplastMembrane] -> 2 H+ [chloroplast] + [FA0101] FA 16:3(7Z,10Z,13Z) [chloroplastMembrane] + [FA0101] FA 18:2(9Z,12Z) [chloroplastMembrane] + 3-beta-D-Galactosyl-sn-glycerol [chloroplast]. galactolipase (EC 3.1.1.26), encoded by DGL [At1g05800]. KEGG R04471.
- [GL0501] MGDG(16:0/16:0) + [GL0501] MGDG(18:2(9Z,12Z)_18:3(9Z,12Z,15Z)) -> [GL0201] DG(16:0/16:0) + [GL0501] DGDG(18:2(9Z,12Z)_18:3(9Z,12Z,15Z)) in the chloroplastMembrane. galactolipid galactosyltransferase (EC 2.4.1.184), encoded by SFR2 [At3g06510]. KEGG R04472.
- [FA0706] 16:0-acp [Hexadecanoyl-[acyl-carrier-protein]] [chloroplast] + [GL0201] DG(16:0/16:0) [chloroplastMembrane] -> Acyl-carrier protein [chloroplast] + [GL0301] TG(16:0/16:0/16:0) [plastoglobuli]. phytyl ester synthase (EC 2.3.1.-), encoded by PES1 [At1g54570] or PES2 [At3g26840].
- [GL0201] DG(16:0/16:0) [chloroplastMembrane] + [FA0705] CoA 18:2(9Z,12Z) [Linoleoyl-CoA] [chloroplastMembrane] -> CoA [chloroplast] + [GL0301] TG(16:0/16:0/18:2(9Z,12Z)) [plastoglobuli]. phytyl ester synthase (EC 2.3.1.-), encoded by PES1 [At1g54570] or PES2 [At3g26840].
- [GL0201] DG(16:0/16:0) [chloroplastMembrane] + [FA0705] CoA 18:3(9Z,12Z,15Z) [Linolenoyl-CoA] [chloroplastMembrane] -> CoA [chloroplast] + [GL0301] TG(16:0_16:0_18:3(9Z,12Z,15Z)) [plastoglobuli]. phytyl ester synthase (EC 2.3.1.-), encoded by PES1 [At1g54570] or PES2 [At3g26840].
- [GL0201] DG(16:0/16:0) [chloroplastMembrane] + [FA0705] CoA 16:1(7Z) [cis-hexadec-7-enoyl-CoA] [chloroplastMembrane] -> CoA [chloroplast] + [GL0301] TG(16:0_16:0_16:1(7Z)) [plastoglobuli]. phytyl ester synthase (EC 2.3.1.-), encoded by PES1 [At1g54570] or PES2 [At3g26840].
- [GL0201] DG(16:0/16:0) [chloroplastMembrane] + [FA0705] CoA 16:2(7Z,10Z) [(7Z,10Z)-Hexadecadienoyl-CoA] [chloroplastMembrane] -> CoA [chloroplast] + [GL0301] TG(16:0/16:0/16:2(7Z,10Z)) [plastoglobuli]. phytyl ester synthase (EC 2.3.1.-), encoded by PES1 [At1g54570] or PES2 [At3g26840].
- [GL0201] DG(16:0/16:0) [chloroplastMembrane] + [FA0705] CoA 16:3(7Z,10Z,13Z) [(7Z,10Z,13Z)-Hexadecatrienoyl-CoA] [chloroplastMembrane] -> CoA [chloroplast] + [GL0301] TG(16:0/16:0/16:3(7Z,10Z,13Z)) [plastoglobuli]. phytyl ester synthase (EC 2.3.1.-), encoded by PES1 [At1g54570] or PES2 [At3g26840].
- [FA0706] 18:0-acp [Stearoyl-(acyl-carrier-protein)] [chloroplast] + [GL0201] DG(16:0/16:0) [chloroplastMembrane] -> Acyl-carrier protein [chloroplast] + [GL0301] TG(16:0/16:0/18:0) [plastoglobuli]. phytyl ester synthase (EC 2.3.1.-), encoded by PES1 [At1g54570] or PES2 [At3g26840].
- [FA0706] 18:1(9Z)-acp [Oleoyl-(acyl-carrier-protein)] [chloroplast] + [GL0201] DG(16:0/16:0) [chloroplastMembrane] -> Acyl-carrier protein [chloroplast] + [GL0301] TG(16:0_16:0_18:1(9Z)) [plastoglobuli]. phytyl ester synthase (EC 2.3.1.-), encoded by PES1 [At1g54570] or PES2 [At3g26840].
- [GL0501] MGDG(16:1(7Z)/16:1(7Z)) + [GL0501] MGDG(18:3(9Z,12Z,15Z)/18:3(9Z,12Z,15Z)) -> [GL0501] DGDG(18:3(9Z,12Z,15Z)/18:3(9Z,12Z,15Z)) + [GL0201] DG(16:1(7Z)/16:1(7Z)) in the chloroplastMembrane. galactolipid galactosyltransferase (EC 2.4.1.184), encoded by SFR2 [At3g06510]. KEGG R04472.
- [FA0705] CoA 18:2(9Z,12Z) [Linoleoyl-CoA] [chloroplastMembrane] + [GL0201] DG(16:1(7Z)/16:1(7Z)) [chloroplastMembrane] -> CoA [chloroplast] + [GL0301] TG(16:1(7Z)_16:1(7Z)_18:2(9Z,12Z)) [plastoglobuli]. phytyl ester synthase (EC 2.3.1.-), encoded by PES1 [At1g54570] or PES2 [At3g26840].
- [FA0705] CoA 18:3(9Z,12Z,15Z) [Linolenoyl-CoA] [chloroplastMembrane] + [GL0201] DG(16:1(7Z)/16:1(7Z)) [chloroplastMembrane] -> CoA [chloroplast] + [GL0301] TG(16:1(7Z)/16:1(7Z)/18:3(9Z,12Z,15Z)) [plastoglobuli]. phytyl ester synthase (EC 2.3.1.-), encoded by PES1 [At1g54570] or PES2 [At3g26840].
- [FA0705] CoA 16:1(7Z) [cis-hexadec-7-enoyl-CoA] [chloroplastMembrane] + [GL0201] DG(16:1(7Z)/16:1(7Z)) [chloroplastMembrane] -> CoA [chloroplast] + [GL0301] TG(16:1(7Z)/16:1(7Z)/16:1(7Z)) [plastoglobuli]. phytyl ester synthase (EC 2.3.1.-), encoded by PES1 [At1g54570] or PES2 [At3g26840].
- [FA0706] 16:0-acp [Hexadecanoyl-[acyl-carrier-protein]] [chloroplast] + [GL0201] DG(16:1(7Z)/16:1(7Z)) [chloroplastMembrane] -> Acyl-carrier protein [chloroplast] + [GL0301] TG(16:0_16:1(7Z)_16:1(7Z)) [plastoglobuli]. phytyl ester synthase (EC 2.3.1.-), encoded by PES1 [At1g54570] or PES2 [At3g26840].
- [FA0705] CoA 16:2(7Z,10Z) [(7Z,10Z)-Hexadecadienoyl-CoA] [chloroplastMembrane] + [GL0201] DG(16:1(7Z)/16:1(7Z)) [chloroplastMembrane] -> CoA [chloroplast] + [GL0301] TG(16:1(7Z)_16:1(7Z)_16:2(7Z,10Z)) [plastoglobuli]. phytyl ester synthase (EC 2.3.1.-), encoded by PES1 [At1g54570] or PES2 [At3g26840].
- [FA0705] CoA 16:3(7Z,10Z,13Z) [(7Z,10Z,13Z)-Hexadecatrienoyl-CoA] [chloroplastMembrane] + [GL0201] DG(16:1(7Z)/16:1(7Z)) [chloroplastMembrane] -> CoA [chloroplast] + [GL0301] TG(16:1(7Z)/16:1(7Z)/16:3(7Z,10Z,13Z)) [plastoglobuli]. phytyl ester synthase (EC 2.3.1.-), encoded by PES1 [At1g54570] or PES2 [At3g26840].
- [FA0706] 18:0-acp [Stearoyl-(acyl-carrier-protein)] [chloroplast] + [GL0201] DG(16:1(7Z)/16:1(7Z)) [chloroplastMembrane] -> Acyl-carrier protein [chloroplast] + [GL0301] TG(16:1(7Z)/16:1(7Z)/18:0) [plastoglobuli]. phytyl ester synthase (EC 2.3.1.-), encoded by PES1 [At1g54570] or PES2 [At3g26840].
- [FA0706] 18:1(9Z)-acp [Oleoyl-(acyl-carrier-protein)] [chloroplast] + [GL0201] DG(16:1(7Z)/16:1(7Z)) [chloroplastMembrane] -> Acyl-carrier protein [chloroplast] + [GL0301] TG(16:1(7Z)_16:1(7Z)_18:1(9Z)) [plastoglobuli]. phytyl ester synthase (EC 2.3.1.-), encoded by PES1 [At1g54570] or PES2 [At3g26840].
- [GL0501] MGDG(16:1(7Z)/16:1(7Z)) + [GL0501] MGDG(18:3(9Z,12Z,15Z)/16:2(7Z,10Z)), prokaryotic -> [GL0501] DGDG(18:3(9Z,12Z,15Z)/16:2(7Z,10Z)), prokaryotic + [GL0201] DG(16:1(7Z)/16:1(7Z)) in the chloroplastMembrane. galactolipid galactosyltransferase (EC 2.4.1.184), encoded by SFR2 [At3g06510]. KEGG R04472.
- [GL0501] MGDG(16:1(7Z)/16:1(7Z)) + [GL0501] MGDG(18:3(9Z,12Z,15Z)/16:3(7Z,10Z,13Z)), prokaryotic -> [GL0501] DGDG(18:3(9Z,12Z,15Z)/16:3(7Z,10Z,13Z)), prokaryotic + [GL0201] DG(16:1(7Z)/16:1(7Z)) in the chloroplastMembrane. galactolipid galactosyltransferase (EC 2.4.1.184), encoded by SFR2 [At3g06510]. KEGG R04472.
- [GL0501] MGDG(16:1(7Z)/16:1(7Z)) + [GL0501] MGDG(18:2(9Z,12Z)_18:3(9Z,12Z,15Z)) -> [GL0501] DGDG(16:1(7Z)/16:1(7Z)) + [GL0201] DG(18:2(9Z,12Z)_18:3(9Z,12Z,15Z)) in the chloroplastMembrane. galactolipid galactosyltransferase (EC 2.4.1.184), encoded by SFR2 [At3g06510]. KEGG R04472.
- [FA0706] 18:1(9Z)-acp [Oleoyl-(acyl-carrier-protein)] [chloroplast] + [GL0201] DG(18:2(9Z,12Z)_18:3(9Z,12Z,15Z)) [chloroplastMembrane] -> Acyl-carrier protein [chloroplast] + [GL0301] TG(18:1(9Z)_18:2(9Z,12Z)_18:3(9Z,12Z,15Z)) [plastoglobuli]. phytyl ester synthase (EC 2.3.1.-), encoded by PES1 [At1g54570] or PES2 [At3g26840].
- [FA0705] CoA 18:2(9Z,12Z) [Linoleoyl-CoA] [chloroplastMembrane] + [GL0201] DG(18:2(9Z,12Z)_18:3(9Z,12Z,15Z)) [chloroplastMembrane] -> CoA [chloroplast] + [GL0301] TG(18:2(9Z,12Z)_18:2(9Z,12Z)_18:3(9Z,12Z,15Z)) [plastoglobuli]. phytyl ester synthase (EC 2.3.1.-), encoded by PES1 [At1g54570] or PES2 [At3g26840].
- [FA0705] CoA 18:3(9Z,12Z,15Z) [Linolenoyl-CoA] [chloroplastMembrane] + [GL0201] DG(18:2(9Z,12Z)_18:3(9Z,12Z,15Z)) [chloroplastMembrane] -> CoA [chloroplast] + [GL0301] TG(18:2(9Z,12Z)_18:3(9Z,12Z,15Z)_18:3(9Z,12Z,15Z)) [plastoglobuli]. phytyl ester synthase (EC 2.3.1.-), encoded by PES1 [At1g54570] or PES2 [At3g26840].
- [FA0706] 16:0-acp [Hexadecanoyl-[acyl-carrier-protein]] [chloroplast] + [GL0201] DG(18:2(9Z,12Z)_18:3(9Z,12Z,15Z)) [chloroplastMembrane] -> Acyl-carrier protein [chloroplast] + [GL0301] TG(16:0_18:2(9Z,12Z)_18:3(9Z,12Z,15Z)) [plastoglobuli]. phytyl ester synthase (EC 2.3.1.-), encoded by PES1 [At1g54570] or PES2 [At3g26840].
- [FA0705] CoA 16:1(7Z) [cis-hexadec-7-enoyl-CoA] [chloroplastMembrane] + [GL0201] DG(18:2(9Z,12Z)_18:3(9Z,12Z,15Z)) [chloroplastMembrane] -> CoA [chloroplast] + [GL0301] TG(16:1(7Z)_18:2(9Z,12Z)_18:3(9Z,12Z,15Z)) [plastoglobuli]. phytyl ester synthase (EC 2.3.1.-), encoded by PES1 [At1g54570] or PES2 [At3g26840].
- [FA0705] CoA 16:2(7Z,10Z) [(7Z,10Z)-Hexadecadienoyl-CoA] [chloroplastMembrane] + [GL0201] DG(18:2(9Z,12Z)_18:3(9Z,12Z,15Z)) [chloroplastMembrane] -> CoA [chloroplast] + [GL0301] TG(16:2(7Z,10Z)_18:2(9Z,12Z)_18:3(9Z,12Z,15Z)) [plastoglobuli]. phytyl ester synthase (EC 2.3.1.-), encoded by PES1 [At1g54570] or PES2 [At3g26840].
- [FA0705] CoA 16:3(7Z,10Z,13Z) [(7Z,10Z,13Z)-Hexadecatrienoyl-CoA] [chloroplastMembrane] + [GL0201] DG(18:2(9Z,12Z)_18:3(9Z,12Z,15Z)) [chloroplastMembrane] -> CoA [chloroplast] + [GL0301] TG(16:3(7Z,10Z,13Z)_18:2(9Z,12Z)_18:3(9Z,12Z,15Z)) [plastoglobuli]. phytyl ester synthase (EC 2.3.1.-), encoded by PES1 [At1g54570] or PES2 [At3g26840].
- [FA0706] 18:0-acp [Stearoyl-(acyl-carrier-protein)] [chloroplast] + [GL0201] DG(18:2(9Z,12Z)_18:3(9Z,12Z,15Z)) [chloroplastMembrane] -> Acyl-carrier protein [chloroplast] + [GL0301] TG(18:2(9Z,12Z)/18:3(9Z,12Z,15Z)/18:0) [plastoglobuli]. phytyl ester synthase (EC 2.3.1.-), encoded by PES1 [At1g54570] or PES2 [At3g26840].
- [GL0501] MGDG(16:1(7Z)/16:1(7Z)) + [GL0501] MGDG(18:3(9Z,12Z,15Z)/18:3(9Z,12Z,15Z)) -> [GL0501] DGDG(16:1(7Z)/16:1(7Z)) + [GL0201] DG(18:3(9Z,12Z,15Z)/18:3(9Z,12Z,15Z)) in the chloroplastMembrane. galactolipid galactosyltransferase (EC 2.4.1.184), encoded by SFR2 [At3g06510]. KEGG R04472.
- [FA0706] 18:1(9Z)-acp [Oleoyl-(acyl-carrier-protein)] [chloroplast] + [GL0201] DG(18:3(9Z,12Z,15Z)/18:3(9Z,12Z,15Z)) [chloroplastMembrane] -> Acyl-carrier protein [chloroplast] + [GL0301] TG(18:3(9Z,12Z,15Z)/18:3(9Z,12Z,15Z)/18:1(9Z)) [plastoglobuli]. phytyl ester synthase (EC 2.3.1.-), encoded by PES1 [At1g54570] or PES2 [At3g26840].
- [FA0705] CoA 18:2(9Z,12Z) [Linoleoyl-CoA] [chloroplastMembrane] + [GL0201] DG(18:3(9Z,12Z,15Z)/18:3(9Z,12Z,15Z)) [chloroplastMembrane] -> CoA [chloroplast] + [GL0301] TG(18:2(9Z,12Z)_18:3(9Z,12Z,15Z)_18:3(9Z,12Z,15Z)) [plastoglobuli]. phytyl ester synthase (EC 2.3.1.-), encoded by PES1 [At1g54570] or PES2 [At3g26840].
- [FA0705] CoA 18:3(9Z,12Z,15Z) [Linolenoyl-CoA] [chloroplastMembrane] + [GL0201] DG(18:3(9Z,12Z,15Z)/18:3(9Z,12Z,15Z)) [chloroplastMembrane] -> CoA [chloroplast] + [GL0301] TG(18:3(9Z,12Z,15Z)/18:3(9Z,12Z,15Z)/18:3(9Z,12Z,15Z)) [plastoglobuli]. phytyl ester synthase (EC 2.3.1.-), encoded by PES1 [At1g54570] or PES2 [At3g26840].
- [FA0706] 16:0-acp [Hexadecanoyl-[acyl-carrier-protein]] [chloroplast] + [GL0201] DG(18:3(9Z,12Z,15Z)/18:3(9Z,12Z,15Z)) [chloroplastMembrane] -> Acyl-carrier protein [chloroplast] + [GL0301] TG(16:0_18:3(9Z,12Z,15Z)_18:3(9Z,12Z,15Z)) [plastoglobuli]. phytyl ester synthase (EC 2.3.1.-), encoded by PES1 [At1g54570] or PES2 [At3g26840].
- [FA0705] CoA 16:1(7Z) [cis-hexadec-7-enoyl-CoA] [chloroplastMembrane] + [GL0201] DG(18:3(9Z,12Z,15Z)/18:3(9Z,12Z,15Z)) [chloroplastMembrane] -> CoA [chloroplast] + [GL0301] TG(18:3(9Z,12Z,15Z)/18:3(9Z,12Z,15Z)/16:1(7Z)) [plastoglobuli]. phytyl ester synthase (EC 2.3.1.-), encoded by PES1 [At1g54570] or PES2 [At3g26840].
- [FA0705] CoA 16:2(7Z,10Z) [(7Z,10Z)-Hexadecadienoyl-CoA] [chloroplastMembrane] + [GL0201] DG(18:3(9Z,12Z,15Z)/18:3(9Z,12Z,15Z)) [chloroplastMembrane] -> CoA [chloroplast] + [GL0301] TG(16:2(7Z,10Z)_18:3(9Z,12Z,15Z)_18:3(9Z,12Z,15Z)) [plastoglobuli]. phytyl ester synthase (EC 2.3.1.-), encoded by PES1 [At1g54570] or PES2 [At3g26840].
- [FA0705] CoA 16:3(7Z,10Z,13Z) [(7Z,10Z,13Z)-Hexadecatrienoyl-CoA] [chloroplastMembrane] + [GL0201] DG(18:3(9Z,12Z,15Z)/18:3(9Z,12Z,15Z)) [chloroplastMembrane] -> CoA [chloroplast] + [GL0301] TG(16:3(7Z,10Z,13Z)_18:3(9Z,12Z,15Z)_18:3(9Z,12Z,15Z)) [plastoglobuli]. phytyl ester synthase (EC 2.3.1.-), encoded by PES1 [At1g54570] or PES2 [At3g26840].
- [FA0706] 18:0-acp [Stearoyl-(acyl-carrier-protein)] [chloroplast] + [GL0201] DG(18:3(9Z,12Z,15Z)/18:3(9Z,12Z,15Z)) [chloroplastMembrane] -> Acyl-carrier protein [chloroplast] + [GL0301] TG(18:3(9Z,12Z,15Z)/18:3(9Z,12Z,15Z)/18:0) [plastoglobuli]. phytyl ester synthase (EC 2.3.1.-), encoded by PES1 [At1g54570] or PES2 [At3g26840].
- [GL0501] MGDG(16:1(7Z)/16:2(7Z,10Z)) + [GL0501] MGDG(18:2(9Z,12Z)_18:3(9Z,12Z,15Z)) -> [GL0501] DGDG(18:2(9Z,12Z)_18:3(9Z,12Z,15Z)) + [GL0201] DG(16:1(7Z)_16:2(7Z,10Z)) in the chloroplastMembrane. galactolipid galactosyltransferase (EC 2.4.1.184), encoded by SFR2 [At3g06510]. KEGG R04472.
- [FA0705] CoA 18:2(9Z,12Z) [Linoleoyl-CoA] [chloroplastMembrane] + [GL0201] DG(16:1(7Z)_16:2(7Z,10Z)) [chloroplastMembrane] -> CoA [chloroplast] + [GL0301] TG(16:1(7Z)_16:2(7Z,10Z)_18:2(9Z,12Z)) [plastoglobuli]. phytyl ester synthase (EC 2.3.1.-), encoded by PES1 [At1g54570] or PES2 [At3g26840].
- [FA0705] CoA 18:3(9Z,12Z,15Z) [Linolenoyl-CoA] [chloroplastMembrane] + [GL0201] DG(16:1(7Z)_16:2(7Z,10Z)) [chloroplastMembrane] -> CoA [chloroplast] + [GL0301] TG(16:1(7Z)_16:2(7Z,10Z)_18:3(9Z,12Z,15Z)) [plastoglobuli]. phytyl ester synthase (EC 2.3.1.-), encoded by PES1 [At1g54570] or PES2 [At3g26840].
- [FA0705] CoA 16:1(7Z) [cis-hexadec-7-enoyl-CoA] [chloroplastMembrane] + [GL0201] DG(16:1(7Z)_16:2(7Z,10Z)) [chloroplastMembrane] -> CoA [chloroplast] + [GL0301] TG(16:1(7Z)_16:1(7Z)_16:2(7Z,10Z)) [plastoglobuli]. phytyl ester synthase (EC 2.3.1.-), encoded by PES1 [At1g54570] or PES2 [At3g26840].
- [FA0706] 16:0-acp [Hexadecanoyl-[acyl-carrier-protein]] [chloroplast] + [GL0201] DG(16:1(7Z)_16:2(7Z,10Z)) [chloroplastMembrane] -> Acyl-carrier protein [chloroplast] + [GL0301] TG(16:0_16:1(7Z)_16:2(7Z,10Z)) [plastoglobuli]. phytyl ester synthase (EC 2.3.1.-), encoded by PES1 [At1g54570] or PES2 [At3g26840].
- [FA0705] CoA 16:2(7Z,10Z) [(7Z,10Z)-Hexadecadienoyl-CoA] [chloroplastMembrane] + [GL0201] DG(16:1(7Z)_16:2(7Z,10Z)) [chloroplastMembrane] -> CoA [chloroplast] + [GL0301] TG(16:1(7Z)_16:2(7Z,10Z)_16:2(7Z,10Z)) [plastoglobuli]. phytyl ester synthase (EC 2.3.1.-), encoded by PES1 [At1g54570] or PES2 [At3g26840].
- [FA0705] CoA 16:3(7Z,10Z,13Z) [(7Z,10Z,13Z)-Hexadecatrienoyl-CoA] [chloroplastMembrane] + [GL0201] DG(16:1(7Z)_16:2(7Z,10Z)) [chloroplastMembrane] -> CoA [chloroplast] + [GL0301] TG(16:1(7Z)_16:2(7Z,10Z)_16:3(7Z,10Z,13Z)) [plastoglobuli]. phytyl ester synthase (EC 2.3.1.-), encoded by PES1 [At1g54570] or PES2 [At3g26840].
- [FA0706] 18:0-acp [Stearoyl-(acyl-carrier-protein)] [chloroplast] + [GL0201] DG(16:1(7Z)_16:2(7Z,10Z)) [chloroplastMembrane] -> Acyl-carrier protein [chloroplast] + [GL0301] TG(16:1(7Z)/16:2(7Z,10Z)/18:0) [plastoglobuli]. phytyl ester synthase (EC 2.3.1.-), encoded by PES1 [At1g54570] or PES2 [At3g26840].
- [FA0706] 18:1(9Z)-acp [Oleoyl-(acyl-carrier-protein)] [chloroplast] + [GL0201] DG(16:1(7Z)_16:2(7Z,10Z)) [chloroplastMembrane] -> Acyl-carrier protein [chloroplast] + [GL0301] TG(16:1(7Z)_16:2(7Z,10Z)_18:1(9Z)) [plastoglobuli]. phytyl ester synthase (EC 2.3.1.-), encoded by PES1 [At1g54570] or PES2 [At3g26840].
- [GL0501] MGDG(16:1(7Z)/16:2(7Z,10Z)) + [GL0501] MGDG(18:3(9Z,12Z,15Z)/18:3(9Z,12Z,15Z)) -> [GL0501] DGDG(18:3(9Z,12Z,15Z)/18:3(9Z,12Z,15Z)) + [GL0201] DG(16:1(7Z)_16:2(7Z,10Z)) in the chloroplastMembrane. galactolipid galactosyltransferase (EC 2.4.1.184), encoded by SFR2 [At3g06510]. KEGG R04472.
- [GL0501] MGDG(16:1(7Z)/16:2(7Z,10Z)) + [GL0501] MGDG(18:3(9Z,12Z,15Z)/16:2(7Z,10Z)), prokaryotic -> [GL0501] DGDG(18:3(9Z,12Z,15Z)/16:2(7Z,10Z)), prokaryotic + [GL0201] DG(16:1(7Z)_16:2(7Z,10Z)) in the chloroplastMembrane. galactolipid galactosyltransferase (EC 2.4.1.184), encoded by SFR2 [At3g06510]. KEGG R04472.
- [GL0501] MGDG(16:1(7Z)/16:2(7Z,10Z)) + [GL0501] MGDG(18:3(9Z,12Z,15Z)/16:3(7Z,10Z,13Z)), prokaryotic -> [GL0501] DGDG(18:3(9Z,12Z,15Z)/16:3(7Z,10Z,13Z)), prokaryotic + [GL0201] DG(16:1(7Z)_16:2(7Z,10Z)) in the chloroplastMembrane. galactolipid galactosyltransferase (EC 2.4.1.184), encoded by SFR2 [At3g06510]. KEGG R04472.
- [GL0501] MGDG(16:1(7Z)/16:2(7Z,10Z)) + [GL0501] MGDG(18:2(9Z,12Z)_18:3(9Z,12Z,15Z)) -> [GL0501] DGDG(16:1(7Z)_16:2(7Z,10Z)) + [GL0201] DG(18:2(9Z,12Z)_18:3(9Z,12Z,15Z)) in the chloroplastMembrane. galactolipid galactosyltransferase (EC 2.4.1.184), encoded by SFR2 [At3g06510]. KEGG R04472.
- [GL0501] MGDG(16:0/16:0) + [GL0501] MGDG(18:3(9Z,12Z,15Z)/18:3(9Z,12Z,15Z)) -> [GL0201] DG(16:0/16:0) + [GL0501] DGDG(18:3(9Z,12Z,15Z)/18:3(9Z,12Z,15Z)) in the chloroplastMembrane. galactolipid galactosyltransferase (EC 2.4.1.184), encoded by SFR2 [At3g06510]. KEGG R04472.
- [GL0501] MGDG(16:1(7Z)/16:2(7Z,10Z)) + [GL0501] MGDG(18:3(9Z,12Z,15Z)/18:3(9Z,12Z,15Z)) -> [GL0501] DGDG(16:1(7Z)_16:2(7Z,10Z)) + [GL0201] DG(18:3(9Z,12Z,15Z)/18:3(9Z,12Z,15Z)) in the chloroplastMembrane. galactolipid galactosyltransferase (EC 2.4.1.184), encoded by SFR2 [At3g06510]. KEGG R04472.
- [GL0501] MGDG(16:2(7Z,10Z)/16:2(7Z,10Z)) + [GL0501] MGDG(18:2(9Z,12Z)_18:3(9Z,12Z,15Z)) -> [GL0501] DGDG(18:2(9Z,12Z)_18:3(9Z,12Z,15Z)) + [GL0201] DG(16:2(7Z,10Z)/16:2(7Z,10Z)) in the chloroplastMembrane. galactolipid galactosyltransferase (EC 2.4.1.184), encoded by SFR2 [At3g06510]. KEGG R04472.
- [FA0706] 18:1(9Z)-acp [Oleoyl-(acyl-carrier-protein)] [chloroplast] + [GL0201] DG(16:2(7Z,10Z)/16:2(7Z,10Z)) [chloroplastMembrane] -> Acyl-carrier protein [chloroplast] + [GL0301] TG(16:2(7Z,10Z)_16:2(7Z,10Z)_18:1(9Z)) [plastoglobuli]. phytyl ester synthase (EC 2.3.1.-), encoded by PES1 [At1g54570] or PES2 [At3g26840].
- [FA0705] CoA 18:2(9Z,12Z) [Linoleoyl-CoA] [chloroplastMembrane] + [GL0201] DG(16:2(7Z,10Z)/16:2(7Z,10Z)) [chloroplastMembrane] -> CoA [chloroplast] + [GL0301] TG(16:2(7Z,10Z)_16:2(7Z,10Z)_18:2(9Z,12Z)) [plastoglobuli]. phytyl ester synthase (EC 2.3.1.-), encoded by PES1 [At1g54570] or PES2 [At3g26840].
- [FA0705] CoA 18:3(9Z,12Z,15Z) [Linolenoyl-CoA] [chloroplastMembrane] + [GL0201] DG(16:2(7Z,10Z)/16:2(7Z,10Z)) [chloroplastMembrane] -> CoA [chloroplast] + [GL0301] TG(16:2(7Z,10Z)_16:2(7Z,10Z)_18:3(9Z,12Z,15Z)) [plastoglobuli]. phytyl ester synthase (EC 2.3.1.-), encoded by PES1 [At1g54570] or PES2 [At3g26840].
- [FA0705] CoA 16:1(7Z) [cis-hexadec-7-enoyl-CoA] [chloroplastMembrane] + [GL0201] DG(16:2(7Z,10Z)/16:2(7Z,10Z)) [chloroplastMembrane] -> CoA [chloroplast] + [GL0301] TG(16:1(7Z)_16:2(7Z,10Z)_16:2(7Z,10Z)) [plastoglobuli]. phytyl ester synthase (EC 2.3.1.-), encoded by PES1 [At1g54570] or PES2 [At3g26840].
- [FA0705] CoA 16:2(7Z,10Z) [(7Z,10Z)-Hexadecadienoyl-CoA] [chloroplastMembrane] + [GL0201] DG(16:2(7Z,10Z)/16:2(7Z,10Z)) [chloroplastMembrane] -> CoA [chloroplast] + [GL0301] TG(16:2(7Z,10Z)/16:2(7Z,10Z)/16:2(7Z,10Z)) [plastoglobuli]. phytyl ester synthase (EC 2.3.1.-), encoded by PES1 [At1g54570] or PES2 [At3g26840].
- [FA0706] 16:0-acp [Hexadecanoyl-[acyl-carrier-protein]] [chloroplast] + [GL0201] DG(16:2(7Z,10Z)/16:2(7Z,10Z)) [chloroplastMembrane] -> Acyl-carrier protein [chloroplast] + [GL0301] TG(16:2(7Z,10Z)/16:2(7Z,10Z)/16:0) [plastoglobuli]. phytyl ester synthase (EC 2.3.1.-), encoded by PES1 [At1g54570] or PES2 [At3g26840].
- [FA0705] CoA 16:3(7Z,10Z,13Z) [(7Z,10Z,13Z)-Hexadecatrienoyl-CoA] [chloroplastMembrane] + [GL0201] DG(16:2(7Z,10Z)/16:2(7Z,10Z)) [chloroplastMembrane] -> CoA [chloroplast] + [GL0301] TG(16:2(7Z,10Z)_16:2(7Z,10Z)_16:3(7Z,10Z,13Z)) [plastoglobuli]. phytyl ester synthase (EC 2.3.1.-), encoded by PES1 [At1g54570] or PES2 [At3g26840].
- [FA0706] 18:0-acp [Stearoyl-(acyl-carrier-protein)] [chloroplast] + [GL0201] DG(16:2(7Z,10Z)/16:2(7Z,10Z)) [chloroplastMembrane] -> Acyl-carrier protein [chloroplast] + [GL0301] TG(16:2(7Z,10Z)/16:2(7Z,10Z)/18:0) [plastoglobuli]. phytyl ester synthase (EC 2.3.1.-), encoded by PES1 [At1g54570] or PES2 [At3g26840].
- [GL0501] MGDG(16:2(7Z,10Z)/16:2(7Z,10Z)) + [GL0501] MGDG(18:3(9Z,12Z,15Z)/18:3(9Z,12Z,15Z)) -> [GL0501] DGDG(18:3(9Z,12Z,15Z)/18:3(9Z,12Z,15Z)) + [GL0201] DG(16:2(7Z,10Z)/16:2(7Z,10Z)) in the chloroplastMembrane. galactolipid galactosyltransferase (EC 2.4.1.184), encoded by SFR2 [At3g06510]. KEGG R04472.
- [GL0501] MGDG(16:2(7Z,10Z)/16:2(7Z,10Z)) + [GL0501] MGDG(18:3(9Z,12Z,15Z)/16:2(7Z,10Z)), prokaryotic -> [GL0501] DGDG(18:3(9Z,12Z,15Z)/16:2(7Z,10Z)), prokaryotic + [GL0201] DG(16:2(7Z,10Z)/16:2(7Z,10Z)) in the chloroplastMembrane. galactolipid galactosyltransferase (EC 2.4.1.184), encoded by SFR2 [At3g06510]. KEGG R04472.
- [GL0501] MGDG(16:2(7Z,10Z)/16:2(7Z,10Z)) + [GL0501] MGDG(18:3(9Z,12Z,15Z)/16:3(7Z,10Z,13Z)), prokaryotic -> [GL0501] DGDG(18:3(9Z,12Z,15Z)/16:3(7Z,10Z,13Z)), prokaryotic + [GL0201] DG(16:2(7Z,10Z)/16:2(7Z,10Z)) in the chloroplastMembrane. galactolipid galactosyltransferase (EC 2.4.1.184), encoded by SFR2 [At3g06510]. KEGG R04472.
- [GL0501] MGDG(16:2(7Z,10Z)/16:2(7Z,10Z)) + [GL0501] MGDG(18:2(9Z,12Z)_18:3(9Z,12Z,15Z)) -> [GL0501] DGDG(16:2(7Z,10Z)/16:2(7Z,10Z)) + [GL0201] DG(18:2(9Z,12Z)_18:3(9Z,12Z,15Z)) in the chloroplastMembrane. galactolipid galactosyltransferase (EC 2.4.1.184), encoded by SFR2 [At3g06510]. KEGG R04472.
- [GL0501] MGDG(16:2(7Z,10Z)/16:2(7Z,10Z)) + [GL0501] MGDG(18:3(9Z,12Z,15Z)/18:3(9Z,12Z,15Z)) -> [GL0501] DGDG(16:2(7Z,10Z)/16:2(7Z,10Z)) + [GL0201] DG(18:3(9Z,12Z,15Z)/18:3(9Z,12Z,15Z)) in the chloroplastMembrane. galactolipid galactosyltransferase (EC 2.4.1.184), encoded by SFR2 [At3g06510]. KEGG R04472.
- [GL0501] MGDG(16:2(7Z,10Z)/16:3(7Z,10Z,13Z)) + [GL0501] MGDG(18:2(9Z,12Z)_18:3(9Z,12Z,15Z)) -> [GL0501] DGDG(18:2(9Z,12Z)_18:3(9Z,12Z,15Z)) + [GL0201] DG(16:2(7Z,10Z)/16:3(7Z,10Z,13Z)) in the chloroplastMembrane. galactolipid galactosyltransferase (EC 2.4.1.184), encoded by SFR2 [At3g06510]. KEGG R04472.
- [FA0706] 18:1(9Z)-acp [Oleoyl-(acyl-carrier-protein)] [chloroplast] + [GL0201] DG(16:2(7Z,10Z)/16:3(7Z,10Z,13Z)) [chloroplastMembrane] -> Acyl-carrier protein [chloroplast] + [GL0301] TG(16:2(7Z,10Z)_16:3(7Z,10Z,13Z)_18:1(9Z)) [plastoglobuli]. phytyl ester synthase (EC 2.3.1.-), encoded by PES1 [At1g54570] or PES2 [At3g26840].
- [FA0705] CoA 18:2(9Z,12Z) [Linoleoyl-CoA] [chloroplastMembrane] + [GL0201] DG(16:2(7Z,10Z)/16:3(7Z,10Z,13Z)) [chloroplastMembrane] -> CoA [chloroplast] + [GL0301] TG(16:2(7Z,10Z)_16:3(7Z,10Z,13Z)_18:2(9Z,12Z)) [plastoglobuli]. phytyl ester synthase (EC 2.3.1.-), encoded by PES1 [At1g54570] or PES2 [At3g26840].
- [FA0705] CoA 18:3(9Z,12Z,15Z) [Linolenoyl-CoA] [chloroplastMembrane] + [GL0201] DG(16:2(7Z,10Z)/16:3(7Z,10Z,13Z)) [chloroplastMembrane] -> CoA [chloroplast] + [GL0301] TG(16:2(7Z,10Z)_16:3(7Z,10Z,13Z)_18:3(9Z,12Z,15Z)) [plastoglobuli]. phytyl ester synthase (EC 2.3.1.-), encoded by PES1 [At1g54570] or PES2 [At3g26840].
- [FA0705] CoA 16:1(7Z) [cis-hexadec-7-enoyl-CoA] [chloroplastMembrane] + [GL0201] DG(16:2(7Z,10Z)/16:3(7Z,10Z,13Z)) [chloroplastMembrane] -> CoA [chloroplast] + [GL0301] TG(16:1(7Z)_16:2(7Z,10Z)_16:3(7Z,10Z,13Z)) [plastoglobuli]. phytyl ester synthase (EC 2.3.1.-), encoded by PES1 [At1g54570] or PES2 [At3g26840].
- [FA0705] CoA 16:2(7Z,10Z) [(7Z,10Z)-Hexadecadienoyl-CoA] [chloroplastMembrane] + [GL0201] DG(16:2(7Z,10Z)/16:3(7Z,10Z,13Z)) [chloroplastMembrane] -> CoA [chloroplast] + [GL0301] TG(16:2(7Z,10Z)_16:2(7Z,10Z)_16:3(7Z,10Z,13Z)) [plastoglobuli]. phytyl ester synthase (EC 2.3.1.-), encoded by PES1 [At1g54570] or PES2 [At3g26840].
- [FA0706] 16:0-acp [Hexadecanoyl-[acyl-carrier-protein]] [chloroplast] + [GL0201] DG(16:2(7Z,10Z)/16:3(7Z,10Z,13Z)) [chloroplastMembrane] -> Acyl-carrier protein [chloroplast] + [GL0301] TG(16:2(7Z,10Z)/16:3(7Z,10Z,13Z)/16:0) [plastoglobuli]. phytyl ester synthase (EC 2.3.1.-), encoded by PES1 [At1g54570] or PES2 [At3g26840].
- [FA0705] CoA 16:3(7Z,10Z,13Z) [(7Z,10Z,13Z)-Hexadecatrienoyl-CoA] [chloroplastMembrane] + [GL0201] DG(16:2(7Z,10Z)/16:3(7Z,10Z,13Z)) [chloroplastMembrane] -> CoA [chloroplast] + [GL0301] TG(16:2(7Z,10Z)/16:3(7Z,10Z,13Z)/16:3(7Z,10Z,13Z)) [plastoglobuli]. phytyl ester synthase (EC 2.3.1.-), encoded by PES1 [At1g54570] or PES2 [At3g26840].
- [FA0706] 18:0-acp [Stearoyl-(acyl-carrier-protein)] [chloroplast] + [GL0201] DG(16:2(7Z,10Z)/16:3(7Z,10Z,13Z)) [chloroplastMembrane] -> Acyl-carrier protein [chloroplast] + [GL0301] TG(16:2(7Z,10Z)/16:3(7Z,10Z,13Z)/18:0) [plastoglobuli]. phytyl ester synthase (EC 2.3.1.-), encoded by PES1 [At1g54570] or PES2 [At3g26840].
- [GL0501] MGDG(16:2(7Z,10Z)/16:3(7Z,10Z,13Z)) + [GL0501] MGDG(18:3(9Z,12Z,15Z)/18:3(9Z,12Z,15Z)) -> [GL0501] DGDG(18:3(9Z,12Z,15Z)/18:3(9Z,12Z,15Z)) + [GL0201] DG(16:2(7Z,10Z)/16:3(7Z,10Z,13Z)) in the chloroplastMembrane. galactolipid galactosyltransferase (EC 2.4.1.184), encoded by SFR2 [At3g06510]. KEGG R04472.

Subsystem: lipid remodeling, cold stress